One subsystem of MGYG000311580.gff (ParkinsonLab/ChickenGIT_modeling), a genome-scale metabolic model of an organism or community that the file does not name: 15 reactions and 4 genes.

1. L-Leucine:2-oxoglutarate aminotransferase, EC 2.6.1.42
   2-Oxoglutarate + L-Leucine ⇌ L-Glutamate + 4MOP  (cytosol)
   Genes: MGYG000311580_3_18042_17041

2. L-Valine:2-oxoglutarate aminotransferase, EC 2.6.1.42
   2-Oxoglutarate + L-Valine ⇌ L-Glutamate + 3-Methyl-2-oxobutanoate  (cytosol)
   Genes: MGYG000311580_3_18042_17041

3. L-Isoleucine:2-oxoglutarate aminotransferase, EC 2.6.1.42
   2-Oxoglutarate + L-Isoleucine ⇌ L-Glutamate + 3MOP  (cytosol)
   Genes: MGYG000311580_3_18042_17041

4. 2,3-Dihydroxy-3-methylbutanoate hydro-lyase, EC 4.2.1.9
   2,3-Dihydroxy-isovalerate → H2O + 3-Methyl-2-oxobutanoate  (cytosol)
   Genes: MGYG000311580_23_8070_9722

5. (R)-2,3-Dihydroxy-3-methylbutanoate hydro-lyase, EC 4.2.1.9
   (2R)-2,3-dihydroxy-3-methylbutanoate → H2O + 3-Methyl-2-oxobutanoate  (cytosol)
   Genes: MGYG000311580_23_8070_9722

6. pyruvate:pyruvate acetaldehydetransferase (decarboxylating), EC 2.2.1.6, 4.1.3.18
   2 Pyruvate + H+ → CO2 + ALCTT  (cytosol)
   Genes: MGYG000311580_23_5300_6961

7. 2-Acetolactate pyruvate-lyase (carboxylating), EC 2.2.1.6, 4.1.3.18
   ALCTT + TPP ⇌ Pyruvate + 2-Hydroxyethyl-ThPP  (cytosol)
   Genes: MGYG000311580_23_5300_6961

8. pyruvate:thiamin diphosphate acetaldehydetransferase (decarboxylating), EC 2.2.1.6, 4.1.3.18
   Pyruvate + H+ + TPP → CO2 + 2-Hydroxyethyl-ThPP  (cytosol)
   Genes: MGYG000311580_23_5300_6961

9. (S)-2-Aceto-2-hydroxybutanoate pyruvate-lyase (carboxylating), EC 2.2.1.6, 4.1.3.18
   2-Hydroxyethyl-ThPP + 2-Oxobutyrate ⇌ TPP + 2-Aceto-2-hydroxybutanoate  (cytosol)
   Genes: MGYG000311580_23_5300_6961

10. (S)-2-Acetolactate pyruvate-lyase (carboxylating), EC 2.2.1.6, 4.1.3.18
   TPP + (2S)-2-hydroxy-2-methyl-3-oxobutanoate ⇌ Pyruvate + 2-Hydroxyethyl-ThPP  (cytosol)
   Genes: MGYG000311580_23_5300_6961

11. pyruvate:2-oxobutanoate acetaldehydetransferase (decarboxylating), EC 2.2.1.6, 4.1.3.18
   Pyruvate + H+ + 2-Oxobutyrate → CO2 + 2-Aceto-2-hydroxybutanoate  (cytosol)
   Genes: MGYG000311580_23_5300_6961

12. ketol-acid reductoisomerase (2-Acetolactate), EC 1.1.1.86, 1.1.1.89
   H+ + NADPH + 2-Aceto-2-hydroxybutanoate ⇌ NADP + 2,3-Dihydroxy-3-methylvalerate  (cytosol)
   Genes: MGYG000311580_5_58916_57918

13. (R)-2,3-Dihydroxy-3-methylpentanoate hydro-lyase, EC 4.2.1.9
   2,3-Dihydroxy-3-methylvalerate → H2O + 3MOP  (cytosol)
   Genes: MGYG000311580_23_8070_9722

14. dihydroxy-acid dehydratase (2,3-dihydroxy-3-methylpentanoate), EC 4.2.1.9
   2,3-Dihydroxy-3-methylvalerate → H2O + (R)-2-Oxo-3-methylpentanoate  (cytosol)
   Genes: MGYG000311580_23_8070_9722

15. pyruvate:pyruvate acetaldehydetransferase (decarboxylating), EC 2.2.1.6, 4.1.3.18
   2 Pyruvate + H+ → CO2 + (2S)-2-hydroxy-2-methyl-3-oxobutanoate  (cytosol)
   Genes: MGYG000311580_23_5300_6961

Subsystem: L-isoleucine biosynthesis IV